Path2Models BMID000000140868: Alanine, aspartate and glutamate metabolism
Organism: Clostridium botulinum (strain 657 / Type Ba4)
23 reactions and 52 genes.
The model assigns no subsystems; reactions are grouped by the KEGG pathway of their KEGG reaction, so a group may be only a fragment of its pathway. Arrows are two-way because the pipeline did not curate directions.

1. 5-phosphoribosylamine:diphosphate phospho-alpha-D-ribosyltransferase (glutamate-amidating), EC 2.4.2.14
   H2O + L-glutamine zwitterion + 5-phosphoribosyl diphosphate <-> diphosphate(3-) + 5-phosphonato-D-ribosylaminium(1-) + L-glutamate  (intracellular)
   Genes: CLJ_B3131 or CLJ_B3166 or MetaCyc_GCP3_3096_MONOMER or MetaCyc_GCP3_3129_MONOMER

2. hydrogen-carbonate:L-glutamine amido-ligase (ADP-forming, carbamate-phosphorylating), EC 6.3.5.5
   H2O + 2 ATP + L-glutamine zwitterion + bicarbonate <-> 2 H(+) + carbamoyl phosphate(2-) + 2 ADP + L-glutamate + phosphate  (intracellular)
   Genes: CLJ_B2950 or MetaCyc_GCP3_1990_MONOMER

3. carbamoyl-phosphate:L-aspartate carbamoyltransferase, EC 2.1.3.2
   H(+) + N-carbamoyl-L-aspartate(2-) + phosphate <-> carbamoyl phosphate(2-) + L-aspartate(1-)  (intracellular)
   Genes: CLJ_B3513 or CLJ_B3514 or MetaCyc_GCP3_3103_MONOMER or MetaCyc_GCP3_3472_MONOMER or MetaCyc_GCP3_3473_MONOMER

4. IMP:L-aspartate ligase (GDP-forming), EC 6.3.4.4
   H(+) + IMP(2-) + L-aspartate(1-) + GTP <-> 2 H(+) + GDP(2-) + N(6)-(1,2-dicarboxylatoethyl)-AMP(4-) + phosphate  (intracellular)
   Genes: CLJ_B3955 or MetaCyc_GCP3_3906_MONOMER

5. N6-(1,2-dicarboxyethyl)AMP AMP-lyase (fumarate-forming), EC 4.3.2.2
   AMP + fumarate(2-) <-> N(6)-(1,2-dicarboxylatoethyl)-AMP(4-)  (intracellular)
   Genes: CLJ_B2620 or MetaCyc_GCP3_2588_MONOMER

6. L-aspartate:ammonia ligase (AMP-forming), EC 6.3.1.1, 6.3.5.4
   H(+) + diphosphate(3-) + AMP + L-asparagine zwitterion <-> NH4(+) + ATP + L-aspartate(1-)  (intracellular)
   Genes: CLJ_B1606 or CLJ_B2747 or CLJ_B2941 or MetaCyc_GCP3_2908_MONOMER or MetaCyc_GCP3_1583_MONOMER

7. L-aspartate:L-glutamine amido-ligase (AMP-forming), EC 6.3.5.4
   H2O + ATP + L-glutamine zwitterion + L-aspartate(1-) <-> H(+) + diphosphate(3-) + AMP + L-asparagine zwitterion + L-glutamate  (intracellular)
   Genes: CLJ_B2941 or CLJ_B1606 or CLJ_B2747 or CLJ_B1754 or CLJ_B3585 or MetaCyc_GCP3_2908_MONOMER

8. L-Asparagine amidohydrolase, EC 3.5.1.1, 3.5.1.38, 3.5.5.4
   NH4(+) + L-aspartate(1-) <-> L-asparagine zwitterion + H2O  (intracellular)
   Genes: CLJ_B2747 or CLJ_B1606 or CLJ_B2941 or MetaCyc_GCP3_2714_MONOMER

9. L-Aspartate:2-oxoglutarate aminotransferase, EC 2.6.1.1
   oxaloacetate + L-glutamate <-> 2-oxoglutarate + L-aspartate(1-)  (intracellular)
   Genes: CLJ_B1059 or CLJ_B1982 or CLJ_B2623 or MetaCyc_GCP3_1040_MONOMER or MetaCyc_GCP3_1187_MONOMER or MetaCyc_GCP3_1956_MONOMER or MetaCyc_GCP3_2191_MONOMER or MetaCyc_GCP3_2591_MONOMER

10. L-Glutamate:NADP+ oxidoreductase (transaminating), EC 1.4.1.13
   H(+) + 2-oxoglutarate + L-glutamine zwitterion + NADPH <-> NADP(+) + 2 L-glutamate  (intracellular)
   Genes: CLJ_B1754 or CLJ_B3585 or CLJ_B1059 or CLJ_B1982 or CLJ_B1989 or CLJ_B2623 or CLJ_B2941 or MetaCyc_GCP3_1728_MONOMER or MetaCyc_GCP3_3542_MONOMER

11. L-glutamate:NAD+ oxidoreductase (transaminating), EC 1.4.1.14
   H(+) + NADH(2-) + 2-oxoglutarate + L-glutamine zwitterion <-> NAD(+) + 2 L-glutamate  (intracellular)
   Genes: CLJ_B1754 or CLJ_B3585 or CLJ_B1059 or CLJ_B1982 or CLJ_B1989 or CLJ_B2623 or CLJ_B2941

12. L-glutamate:NAD+ oxidoreductase (deaminating), EC 1.4.1.2, 1.4.1.3, 1.4.1.4
   H2O + NAD(+) + L-glutamate <-> H(+) + NADH(2-) + NH4(+) + 2-oxoglutarate  (intracellular)
   Genes: CLJ_B1989 or CLJ_B1059 or CLJ_B1754 or CLJ_B1982 or CLJ_B2623 or CLJ_B3585 or MetaCyc_GCP3_1963_MONOMER

13. L-Glutamate:NADP+ oxidoreductase (deaminating), EC 1.4.1.13, 1.4.1.2, 1.4.1.3, 1.4.1.4
   H2O + NADP(+) + L-glutamate <-> H(+) + NH4(+) + 2-oxoglutarate + NADPH  (intracellular)
   Genes: CLJ_B1059 or CLJ_B1754 or CLJ_B1982 or CLJ_B1989 or CLJ_B2623 or CLJ_B3585 or MetaCyc_GCP3_1728_MONOMER or MetaCyc_GCP3_3542_MONOMER

14. L-Alanine:2-oxoglutarate aminotransferase, EC 2.6.1.2
   pyruvate + L-glutamate <-> 2-oxoglutarate + L-alanine zwitterion  (intracellular)
   Genes: CLJ_B1059 or CLJ_B1982 or CLJ_B2623

15. L-aspartate 4-carboxy-lyase (L-alanine-forming), EC 4.1.1.12
   H(+) + L-aspartate(1-) <-> CO(2) + L-alanine zwitterion  (intracellular)
   Genes: CLJ_B1207

16. L-glutamate 1-carboxy-lyase (4-aminobutanoate-forming), EC 4.1.1.15, 4.1.1.19
   H(+) + L-glutamate <-> CO(2) + 4-aminobutanoate  (intracellular)
   Genes: CLJ_B2119 or MetaCyc_GCP3_2092_MONOMER

17. Carbon-dioxide:ammonia ligase (ADP-forming,carbamate-phosphorylating), EC 6.3.4.16
   3 H(+) + carbamoyl phosphate(2-) + 2 ADP + phosphate <-> CO(2) + NH4(+) + H2O + 2 ATP  (intracellular)
   Genes: CLJ_B2824

18. L-Aspartic acid:oxygen oxidoreductase (deaminating), EC 1.4.3.15, 1.4.3.16, 1.4.3.2
   H2O + dioxygen + L-aspartate(1-) <-> NH4(+) + hydrogen peroxide + oxaloacetate  (intracellular)
   Genes: CLJ_B1550

19. L-Glutamate:ammonia ligase (ADP-forming), EC 6.3.1.2
   H(+) + L-glutamine zwitterion + ADP + phosphate <-> NH4(+) + ATP + L-glutamate  (intracellular)
   Genes: CLJ_B3894 or CLJ_B3035 or MetaCyc_GCP3_3845_MONOMER

20. L-Glutamine amidohydrolase, EC 1.4.1.13, 1.4.7.1, 3.5.1.2, 3.5.1.38, 4.3.3.6, 6.3.5.4, 6.3.5.5
   H2O + L-glutamine zwitterion <-> NH4(+) + L-glutamate  (intracellular)
   Genes: CLJ_B3035 or CLJ_B3894 or MetaCyc_GCP3_2908_MONOMER or MetaCyc_GCP3_1728_MONOMER or MetaCyc_GCP3_1990_MONOMER or MetaCyc_GCP3_3002_MONOMER or MetaCyc_GCP3_3542_MONOMER

21. L-glutamine:D-fructose-6-phosphate isomerase (deaminating), EC 2.6.1.16
   L-glutamine zwitterion + beta-D-fructofuranose 6-phosphate(2-) <-> 2-ammonio-2-deoxy-D-glucopyranose 6-phosphate(1-) + L-glutamate  (intracellular)
   Genes: CLJ_B3716 or CLJ_B0080 or CLJ_B3060 or MetaCyc_GCP3_3671_MONOMER

22. L-Citrulline:L-aspartate ligase (AMP-forming), EC 6.3.4.5
   H(+) + diphosphate(3-) + AMP + (N(omega)-L-arginino)succinate(1-) <-> L-citrulline zwitterion + ATP + L-aspartate(1-)  (intracellular)
   Genes: CLJ_B2901 or MetaCyc_GCP3_2868_MONOMER

23. 2-(Nomega-L-arginino)succinate arginine-lyase (fumarate-forming), EC 4.3.2.1
   L-argininium(1+) + fumarate(2-) <-> (N(omega)-L-arginino)succinate(1-)  (intracellular)
   Genes: CLJ_B2900 or MetaCyc_GCP3_2867_MONOMER

Genes: CLJ_B3131, CLJ_B3166, MetaCyc_GCP3_3096_MONOMER, MetaCyc_GCP3_3129_MONOMER, CLJ_B2620, MetaCyc_GCP3_2588_MONOMER, CLJ_B3955, MetaCyc_GCP3_3906_MONOMER, CLJ_B2950, MetaCyc_GCP3_1990_MONOMER, CLJ_B3513, CLJ_B3514, MetaCyc_GCP3_3103_MONOMER, MetaCyc_GCP3_3472_MONOMER, MetaCyc_GCP3_3473_MONOMER, CLJ_B1606, CLJ_B2747, CLJ_B2941, MetaCyc_GCP3_2908_MONOMER, MetaCyc_GCP3_1583_MONOMER, CLJ_B1754, CLJ_B3585, CLJ_B1207, MetaCyc_GCP3_2714_MONOMER, CLJ_B1550, CLJ_B1059, CLJ_B1982, CLJ_B2623, MetaCyc_GCP3_1040_MONOMER, MetaCyc_GCP3_1187_MONOMER, MetaCyc_GCP3_1956_MONOMER, MetaCyc_GCP3_2191_MONOMER, MetaCyc_GCP3_2591_MONOMER, CLJ_B2901, MetaCyc_GCP3_2868_MONOMER, CLJ_B2900, MetaCyc_GCP3_2867_MONOMER, CLJ_B1989, MetaCyc_GCP3_1728_MONOMER, MetaCyc_GCP3_3542_MONOMER, MetaCyc_GCP3_1963_MONOMER, CLJ_B2119, MetaCyc_GCP3_2092_MONOMER, CLJ_B3894, CLJ_B3035, MetaCyc_GCP3_3845_MONOMER, MetaCyc_GCP3_3002_MONOMER, CLJ_B3716, CLJ_B0080, CLJ_B3060, MetaCyc_GCP3_3671_MONOMER, CLJ_B2824